A KEGG organism pathway
Organism: Clostridium felsineum DSM 793 (Prokaryotes > Bacteria > Clostridia > Clostridium) (part 2 of 2)
Projected from a reference pathway through KEGG orthologs, so not all of it need apply to this organism.

[Further reactions]
Acetyl-CoA + Oxaloacetate <=> Citrate. Citrate + CoA <=> Acetyl-CoA + H2O + Oxaloacetate (R00351, EC 2.3.3.3). Catalysed by citrate (Re)-synthase: CLAUR_013860.
Citrate <=> cis-Aconitate. Citrate <=> cis-Aconitate + H2O (R01325, EC 4.2.1.3). Catalysed by aconitate hydratase: leuC (CLAUR_013850).
cis-Aconitate <=> Isocitrate. Isocitrate <=> cis-Aconitate + H2O (R01900, EC 4.2.1.3). Catalysed by aconitate hydratase: leuC.
L-Arogenate <=> L-Phenylalanine. L-Arogenate <=> L-Phenylalanine + H2O + CO2 (R00691, EC 4.2.1.51). Catalysed by prephenate dehydratase: pheA.
L-Glutamate + L-Cysteine => gamma-L-Glutamyl-L-cysteine. ATP + L-Glutamate + L-Cysteine <=> ADP + Orthophosphate + gamma-L-Glutamyl-L-cysteine (R00894, EC 6.3.2.2). Catalysed by glutamate---cysteine ligase: gshA (CLAUR_003960).
trans,trans-Farnesyl diphosphate <=> di-trans,poly-cis-Undecaprenyl diphosphate. trans,trans-Farnesyl diphosphate + 8 Isopentenyl diphosphate <=> di-trans,poly-cis-Undecaprenyl diphosphate + 8 Diphosphate (R06447, EC 2.5.1.31). Catalysed by undecaprenyl diphosphate synthase: ispU (CLAUR_002590), uppS (CLAUR_007120).
Acyl-carrier protein + Malonyl-CoA <=> Malonyl-[acyl-carrier protein]. Malonyl-CoA + Acyl-carrier protein <=> CoA + Malonyl-[acyl-carrier protein] (R01626, EC 2.3.1.39). Catalysed by [acyl-carrier-protein] S-malonyltransferase: CLAUR_001850, fenF_1 (CLAUR_003010), fenF_2 (CLAUR_012540), CLAUR_012630, fabD_1 (CLAUR_016930), fabD_2 (CLAUR_030310).
Acetyl-CoA <=> Malonyl-CoA. ATP + Acetyl-CoA + HCO3- <=> ADP + Orthophosphate + Malonyl-CoA (R00742, EC 6.4.1.2). Catalysed by acetyl-CoA carboxylase, biotin carboxylase subunit: cfiB (CLAUR_001780), accC (CLAUR_030360); acetyl-CoA carboxylase carboxyl transferase subunit alpha: accA_1 (CLAUR_001800), accA_2 (CLAUR_030380); acetyl-CoA carboxylase carboxyl transferase subunit beta: accD_1 (CLAUR_001810), accD_2 (CLAUR_030370); acetyl-CoA carboxylase biotin carboxyl carrier protein: accB_1 (CLAUR_001790), accB_2 (CLAUR_030340).
cis-beta-D-Glucosyl-2-hydroxycinnamate <=> cis-2-Hydroxycinnamate. cis-beta-D-Glucosyl-2-hydroxycinnamate + H2O <=> cis-2-Hydroxycinnamate + D-Glucose (R04998, EC 3.2.1.21). Catalysed by beta-glucosidase: bglB (CLAUR_039860); beta-glucosidase: bglA_1 (CLAUR_042870), bglA_2 (CLAUR_042930).
Malonyl-CoA <=> Dodecanoyl-[acyl-carrier protein]. Malonyl-CoA + Acetyl-CoA <=> Dodecanoyl-[acyl-carrier protein] (R11671). Catalysed by 3-oxoacyl-[acyl-carrier protein] reductase: fabG_1 (CLAUR_016920), fabG_2 (CLAUR_030320), fabG_3 (CLAUR_031380), fabG_4 (CLAUR_036450), fabG_5 (CLAUR_038380), fabG_6 (CLAUR_038390), fabG_7 (CLAUR_042720); [acyl-carrier-protein] S-malonyltransferase: CLAUR_001850, fenF_1, fenF_2, CLAUR_012630, fabD_1, fabD_2.
L-Aspartate <=> Oxaloacetate. L-Aspartate + 2-Oxoglutarate <=> Oxaloacetate + L-Glutamate (R00355, EC 2.6.1.1). Catalysed by aspartate aminotransferase: CLAUR_006840, CLAUR_013530; aspartate aminotransferase: aspC.
Glycerone phosphate <=> sn-Glycerol 1-phosphate. sn-Glycerol 1-phosphate + NAD+ <=> Glycerone phosphate + NADH + H+ (R05679, EC 1.1.1.261). Catalysed by glycerol-1-phosphate dehydrogenase [NAD(P)+]: egsA (CLAUR_004740).
Glycerone phosphate <=> sn-Glycerol 1-phosphate. sn-Glycerol 1-phosphate + NADP+ <=> Glycerone phosphate + NADPH + H+ (R05680, EC 1.1.1.261). Catalysed by glycerol-1-phosphate dehydrogenase [NAD(P)+]: egsA.
Pyruvate <=> Phosphoenolpyruvate. ATP + Pyruvate + H2O <=> AMP + Phosphoenolpyruvate + Orthophosphate (R00199, EC 2.7.9.2). Catalysed by pyruvate, water dikinase: CLAUR_015490, CLAUR_015530.
Pyruvate <=> Phosphoenolpyruvate. ATP + Pyruvate <=> ADP + Phosphoenolpyruvate (R00200, EC 2.7.1.40). Catalysed by pyruvate kinase: pyk_1 (CLAUR_013160), pyk_2 (CLAUR_020930).
Pyruvate <=> Acetyl-CoA. 2 Reduced ferredoxin + Acetyl-CoA + CO2 + 2 H+ <=> 2 Oxidized ferredoxin + Pyruvate + CoA (R01196, EC 1.2.7.1, 1.2.7.11). Catalysed by 2-oxoglutarate/2-oxoacid ferredoxin oxidoreductase subunit alpha: korA (CLAUR_036470); 2-oxoglutarate/2-oxoacid ferredoxin oxidoreductase subunit beta: CLAUR_036480; pyruvate-ferredoxin/flavodoxin oxidoreductase: CLAUR_009890, CLAUR_044690.
4-Coumarate <=> 4-Hydroxystyrene. 4-Coumarate <=> 4-Hydroxystyrene + CO2 (R02952, EC 4.1.1.102). Catalysed by flavin prenyltransferase: ubiX.
L-Tyrosine <=> 3-(4-Hydroxyphenyl)pyruvate. L-Tyrosine + 2-Oxoglutarate <=> 3-(4-Hydroxyphenyl)pyruvate + L-Glutamate (R00734, EC 2.6.1.1, 2.6.1.9). Catalysed by aspartate aminotransferase: CLAUR_006840, CLAUR_013530; histidinol-phosphate aminotransferase: hisC; aspartate aminotransferase: aspC.
Dimethylallyl diphosphate <=> tRNA containing 6-isopentenyladenosine. Dimethylallyl diphosphate + tRNA adenine <=> Diphosphate + tRNA containing 6-isopentenyladenosine (R01122, EC 2.5.1.75). Catalysed by tRNA dimethylallyltransferase: miaA (CLAUR_006680).
Dimethylallyl diphosphate <=> 1-Hydroxy-2-methyl-2-butenyl 4-diphosphate. Dimethylallyl diphosphate + 2 Oxidized ferredoxin + H2O <=> 1-Hydroxy-2-methyl-2-butenyl 4-diphosphate + 2 Reduced ferredoxin + 2 H+ (R08210, EC 1.17.7.4). Catalysed by 4-hydroxy-3-methylbut-2-en-1-yl diphosphate reductase: ispH.
Menaquinone <=> Menaquinol. Menaquinone + H+ + NADH <=> Menaquinol + NAD+ (R02964, EC 1.6.5.2). Catalysed by NAD(P)H dehydrogenase (quinone): kefF (CLAUR_027860).
Phylloquinol <=> Phylloquinone. Phylloquinone + NADH + H+ <=> Phylloquinol + NAD+ (R03816, EC 1.6.5.2). Catalysed by NAD(P)H dehydrogenase (quinone): kefF.
(S)-2-Acetolactate <=> (R)-Acetoin. (S)-2-Acetolactate <=> (R)-Acetoin + CO2 (R02948, EC 4.1.1.5). Catalysed by acetolactate decarboxylase: alsD (CLAUR_019250).
2-Oxoglutarate <=> Succinyl-CoA. 2 Reduced ferredoxin + Succinyl-CoA + CO2 + 2 H+ <=> 2 Oxidized ferredoxin + 2-Oxoglutarate + CoA (R01197, EC 1.2.7.11, 1.2.7.3). Catalysed by 2-oxoglutarate/2-oxoacid ferredoxin oxidoreductase subunit alpha: korA; 2-oxoglutarate/2-oxoacid ferredoxin oxidoreductase subunit beta: CLAUR_036480; 2-oxoglutarate ferredoxin oxidoreductase subunit gamma: padE (CLAUR_036490).
L-Glutamate <=> 2-Oxoglutarate. 2 L-Glutamate + NADP+ <=> L-Glutamine + 2-Oxoglutarate + NADPH + H+ (R00114, EC 1.4.1.13). Catalysed by glutamate synthase (NADPH) large chain: gltB (CLAUR_008510); glutamate synthase (NADPH) small chain: gltD_1 (CLAUR_008500), gltD_2 (CLAUR_019100).
L-Glutamate <=> L-Glutamyl 5-phosphate. ATP + L-Glutamate <=> ADP + L-Glutamyl 5-phosphate (R00239, EC 2.7.2.11). Catalysed by glutamate 5-kinase: proB (CLAUR_033540).
L-Glutamate <=> N-Acetyl-L-glutamate. Acetyl-CoA + L-Glutamate <=> CoA + N-Acetyl-L-glutamate (R00259, EC 2.3.1.1). Catalysed by glutamate N-acetyltransferase / amino-acid N-acetyltransferase: argJ (CLAUR_000670), oat2 (CLAUR_036750).
N-Acetyl-L-glutamate <=> N-Acetyl-L-glutamate 5-phosphate. ATP + N-Acetyl-L-glutamate <=> ADP + N-Acetyl-L-glutamate 5-phosphate (R02649, EC 2.7.2.8). Catalysed by acetylglutamate kinase: argB (CLAUR_000690).
3-Phospho-D-glycerate <=> 3-Phospho-D-glyceroyl phosphate. ATP + 3-Phospho-D-glycerate <=> ADP + 3-Phospho-D-glyceroyl phosphate (R01512, EC 2.7.2.3). Catalysed by phosphoglycerate kinase: pgk_tpi (CLAUR_017100).
3-Phospho-D-glycerate <=> 3-Phosphonooxypyruvate. 3-Phospho-D-glycerate + NAD+ <=> 3-Phosphonooxypyruvate + NADH + H+ (R01513, EC 1.1.1.95). Catalysed by D-3-phosphoglycerate dehydrogenase / 2-oxoglutarate reductase: CLAUR_027890.
L-Serine <=> Pyruvate. L-Serine <=> Pyruvate + Ammonia (R00220, EC 4.3.1.17). Catalysed by L-serine dehydratase: sdhA (CLAUR_017510), sdhB (CLAUR_017520).
L-Serine <=> O-Phospho-L-serine. O-Phospho-L-serine + H2O <=> L-Serine + Orthophosphate (R00582, EC 3.1.3.3). Catalysed by phosphoserine phosphatase: pspA_2 (CLAUR_036740).
L-Cystathionine <=> L-Homocysteine. L-Cystathionine + H2O <=> L-Homocysteine + Ammonia + Pyruvate (R01286, EC 4.4.1.13). Catalysed by cysteine-S-conjugate beta-lyase: mccB_1 (CLAUR_014280), metC (CLAUR_023110); cysteine-S-conjugate beta-lyase: patB (CLAUR_019500).
L-Homocysteine <=> L-Methionine. 5-Methyltetrahydrofolate + L-Homocysteine <=> Tetrahydrofolate + L-Methionine (R00946, EC 2.1.1.13). Catalysed by 5-methyltetrahydrofolate--homocysteine methyltransferase: metH (CLAUR_018410); methionine synthase / methylenetetrahydrofolate reductase (NADH): yitJ (CLAUR_024270).
2-(2'-Methylthio)ethylmalic acid <=> 3-(2'-Methylthio)ethylmalic acid (R08620, EC 4.2.1.170). Catalysed by 3-isopropylmalate/(R)-2-methylmalate dehydratase large subunit: dmdA.
2-Oxo-5-methylthiopentanoic acid <=> Homomethionine. 2-Oxo-5-methylthiopentanoic acid + L-Amino acid <=> Homomethionine + 2-Oxo acid (R08622, EC 2.6.1.-). Catalysed by branched-chain amino acid aminotransferase: dat_1, ilvE.
L-Homocysteine <=> L-Methionine. S-Methyl-L-methionine + L-Homocysteine <=> 2 L-Methionine (R11063, EC 2.1.1.10). Catalysed by homocysteine S-methyltransferase: mmuM (CLAUR_032170).
2-Phospho-D-glycerate <=> Phosphoenolpyruvate. 2-Phospho-D-glycerate <=> Phosphoenolpyruvate + H2O (R00658, EC 4.2.1.11). Catalysed by enolase 1/2/3: eno (CLAUR_017070).
2-Phospho-D-glycerate <=> 3-Phospho-D-glycerate (R01518, EC 5.4.2.11, 5.4.2.12). Catalysed by 2,3-bisphosphoglycerate-dependent phosphoglycerate mutase: gpmA (CLAUR_040520); 2,3-bisphosphoglycerate-independent phosphoglycerate mutase: gpmI (CLAUR_017080).
Ammonia <=> L-Glutamine. L-Glutamine + H2O <=> L-Glutamate + Ammonia (R00256, EC 6.3.5.5). Catalysed by carbamoyl-phosphate synthase large subunit: carB_1, carB_2; carbamoyl-phosphate synthase small subunit: carA.
L-Proline <=> (S)-1-Pyrroline-5-carboxylate. L-Proline + NAD+ <=> (S)-1-Pyrroline-5-carboxylate + NADH + H+ (R01248, EC 1.5.1.2). Catalysed by pyrroline-5-carboxylate reductase: proC (CLAUR_033550).
L-Proline <=> (S)-1-Pyrroline-5-carboxylate. L-Proline + NADP+ <=> (S)-1-Pyrroline-5-carboxylate + NADPH + H+ (R01251, EC 1.5.1.2). Catalysed by pyrroline-5-carboxylate reductase: proC.
ATP + Glycerol <=> ADP + sn-Glycerol 3-phosphate (R00847, EC 2.7.1.30). Catalysed by glycerol kinase: glpK (CLAUR_007250).
Links Triacylglycerol and 1,2-Diacyl-sn-glycerol. Triacylglycerol + H2O <=> 1,2-Diacyl-sn-glycerol + Fatty acid (R02250, EC 3.1.1.3). Catalysed by triacylglycerol lipase: CLAUR_013270, CLAUR_017020.
CDP-diacylglycerol <=> Phosphatidylserine. CDP-diacylglycerol + L-Serine <=> CMP + Phosphatidylserine (R01800, EC 2.7.8.8). Catalysed by CDP-diacylglycerol---serine O-phosphatidyltransferase: CLAUR_015520, CLAUR_017480, CLAUR_047110.
Phosphatidylserine <=> Phosphatidylethanolamine. Phosphatidylserine <=> Phosphatidylethanolamine + CO2 (R02055, EC 4.1.1.65). Catalysed by phosphatidylserine decarboxylase: psd2 (CLAUR_015510), psd (CLAUR_027680).
Phosphatidate <=> CDP-diacylglycerol. CTP + Phosphatidate <=> Diphosphate + CDP-diacylglycerol (R01799, EC 2.7.7.41). Catalysed by phosphatidate cytidylyltransferase: CLAUR_007110.
Phosphatidate <=> 1-Acyl-sn-glycerol 3-phosphate. Phosphatidate + CoA <=> 1-Acyl-sn-glycerol 3-phosphate + Acyl-CoA (R02241, EC 2.3.1.51). Catalysed by 1-acyl-sn-glycerol-3-phosphate acyltransferase: CLAUR_013890, CLAUR_017350.
Phosphatidylcholine <=> 1,2-Diacyl-sn-glycerol. Phosphatidylcholine + H2O <=> 1,2-Diacyl-sn-glycerol + Choline phosphate (R01312, EC 3.1.4.3). Catalysed by phospholipase C: CLAUR_013370, plc (CLAUR_046130).
1,2-Diacyl-sn-glycerol <=> Phosphatidate. ATP + 1,2-Diacyl-sn-glycerol <=> ADP + Phosphatidate (R02240, EC 2.7.1.107). Catalysed by diacylglycerol kinase (ATP): CLAUR_011320.
Phosphatidylethanolamine <=> 1,2-Diacyl-sn-glycerol. Phosphatidylethanolamine + H2O <=> 1,2-Diacyl-sn-glycerol + Ethanolamine phosphate (R02052, EC 3.1.4.3). Catalysed by phospholipase C: CLAUR_013370, plc.
L-Glutamate 5-semialdehyde <=> L-Glutamyl 5-phosphate. L-Glutamate 5-semialdehyde + Orthophosphate + NADP+ <=> L-Glutamyl 5-phosphate + NADPH + H+ (R03313, EC 1.2.1.41). Catalysed by glutamate-5-semialdehyde dehydrogenase: proA (CLAUR_033530).
N-Acetyl-L-glutamate 5-semialdehyde <=> N-Acetyl-L-glutamate 5-phosphate. N-Acetyl-L-glutamate 5-semialdehyde + Orthophosphate + NADP+ <=> N-Acetyl-L-glutamate 5-phosphate + NADPH + H+ (R03443, EC 1.2.1.38). Catalysed by N-acetyl-gamma-glutamyl-phosphate reductase: argC (CLAUR_000680).
S-Adenosylmethioninamine + Putrescine <=> Spermidine. S-Adenosylmethioninamine + Putrescine <=> 5'-Methylthioadenosine + Spermidine (R01920, EC 2.5.1.16). Catalysed by spermidine synthase: speE (CLAUR_043310).
sn-Glycerol 3-phosphate <=> Glycerone phosphate. sn-Glycerol 3-phosphate + NAD+ <=> Glycerone phosphate + NADH + H+ (R00842, EC 1.1.1.94). Catalysed by glycerol-3-phosphate dehydrogenase (NAD(P)+): gpsA (CLAUR_008120).
sn-Glycerol 3-phosphate <=> Glycerone phosphate. sn-Glycerol 3-phosphate + NADP+ <=> Glycerone phosphate + NADPH + H+ (R00844, EC 1.1.1.94). Catalysed by glycerol-3-phosphate dehydrogenase (NAD(P)+): gpsA.
D-Ribulose 5-phosphate <=> D-Xylulose 5-phosphate (R01529, EC 5.1.3.1). Catalysed by ribulose-phosphate 3-epimerase: rpe_1 (CLAUR_007940), rpe_2 (CLAUR_022720).
D-Fructose 6-phosphate <=> D-Fructose 1,6-bisphosphate. ATP + D-Fructose 6-phosphate <=> ADP + D-Fructose 1,6-bisphosphate (R00756, EC 2.7.1.11). Catalysed by 6-phosphofructokinase 1: pfkA (CLAUR_020940).
D-Fructose 1,6-bisphosphate <=> Glycerone phosphate + D-Glyceraldehyde 3-phosphate (R01068, EC 4.1.2.13). Catalysed by fructose-bisphosphate aldolase, class I: fda (CLAUR_047470); fructose-bisphosphate aldolase, class II: fba (CLAUR_015260).
D-Glyceraldehyde 3-phosphate <=> Glycerone phosphate (R01015, EC 5.3.1.1). Catalysed by triosephosphate isomerase (TIM): tpiA (CLAUR_017090).
D-Glyceraldehyde 3-phosphate <=> 3-Phospho-D-glyceroyl phosphate. D-Glyceraldehyde 3-phosphate + Orthophosphate + NAD+ <=> 3-Phospho-D-glyceroyl phosphate + NADH + H+ (R01061, EC 1.2.1.12). Catalysed by glyceraldehyde 3-phosphate dehydrogenase (phosphorylating): gap (CLAUR_017110).
D-Glyceraldehyde 3-phosphate + D-Fructose 6-phosphate <=> D-Erythrose 4-phosphate + D-Xylulose 5-phosphate. D-Fructose 6-phosphate + D-Glyceraldehyde 3-phosphate <=> D-Erythrose 4-phosphate + D-Xylulose 5-phosphate (R01067, EC 2.2.1.1). Catalysed by transketolase: aptB_1 (CLAUR_007260), aptA_1 (CLAUR_007270), tkt_1 (CLAUR_010790), tkt_2 (CLAUR_014160), aptB_2 (CLAUR_022780), aptA_2 (CLAUR_022790).
D-Glyceraldehyde 3-phosphate + Sedoheptulose 7-phosphate <=> D-Xylulose 5-phosphate + D-Ribose 5-phosphate. Sedoheptulose 7-phosphate + D-Glyceraldehyde 3-phosphate <=> D-Ribose 5-phosphate + D-Xylulose 5-phosphate (R01641, EC 2.2.1.1). Catalysed by transketolase: aptB_1, aptA_1, tkt_1, tkt_2, aptB_2, aptA_2.
D-Ribose 5-phosphate <=> 5-Phospho-alpha-D-ribose 1-diphosphate. ATP + D-Ribose 5-phosphate <=> AMP + 5-Phospho-alpha-D-ribose 1-diphosphate (R01049, EC 2.7.6.1). Catalysed by ribose-phosphate pyrophosphokinase: prs_1 (CLAUR_015320), prs_2 (CLAUR_034190).
D-Ribose 5-phosphate <=> D-Ribulose 5-phosphate (R01056, EC 5.3.1.6). Catalysed by ribose 5-phosphate isomerase A: rpiA (CLAUR_016450); ribose 5-phosphate isomerase B: ywlF (CLAUR_016650), rpiB (CLAUR_037950).
D-Glyceraldehyde 3-phosphate + Sedoheptulose 7-phosphate <=> D-Erythrose 4-phosphate + D-Fructose 6-phosphate. Sedoheptulose 7-phosphate + D-Glyceraldehyde 3-phosphate <=> D-Erythrose 4-phosphate + D-Fructose 6-phosphate (R08575, EC 2.2.1.2). Catalysed by transaldolase: tal_1 (CLAUR_007240), tal_2 (CLAUR_010800), tal_3 (CLAUR_022770), tal_4 (CLAUR_043090).
D-Fructose 6-phosphate <=> D-Fructose 1,6-bisphosphate. D-Fructose 1,6-bisphosphate + H2O <=> D-Fructose 6-phosphate + Orthophosphate (R00762, EC 3.1.3.11). Catalysed by fructose-1,6-bisphosphatase II: glpX (CLAUR_012110); fructose-1,6-bisphosphatase III: fbp (CLAUR_004260).
Indole <=> L-Tryptophan. L-Serine + Indole <=> L-Tryptophan + H2O (R00674, EC 4.2.1.20). Catalysed by tryptophan synthase alpha chain: trpA; tryptophan synthase beta chain: trpB.
S-Adenosyl-L-methionine <=> S-Adenosylmethioninamine. S-Adenosyl-L-methionine + H+ <=> S-Adenosylmethioninamine + CO2 (R00178, EC 4.1.1.50). Catalysed by S-adenosylmethionine decarboxylase: speD (CLAUR_043320).
L-Arginine <=> Urea + L-Ornithine. L-Arginine + H2O <=> L-Ornithine + Urea (R00551, EC 3.5.3.1). Catalysed by arginase: rocF (CLAUR_012910).
L-Arginine <=> Agmatine. L-Arginine <=> Agmatine + CO2 (R00566, EC 4.1.1.19). Catalysed by arginine decarboxylase: speA_1 (CLAUR_001220).
Prephenate <=> 3-(4-Hydroxyphenyl)pyruvate. Prephenate + NAD+ <=> 3-(4-Hydroxyphenyl)pyruvate + CO2 + NADH + H+ (R01728, EC 1.3.1.12). Catalysed by prephenate dehydrogenase: tyrC (CLAUR_014600).
Isocitrate <=> 2-Oxoglutarate. Isocitrate + NAD+ <=> 2-Oxoglutarate + CO2 + NADH + H+ (R00709, EC 1.1.1.41). Catalysed by isocitrate dehydrogenase (NAD+): icd (CLAUR_013840).
(S)-Malate <=> Fumarate. (S)-Malate <=> Fumarate + H2O (R01082, EC 4.2.1.2). Catalysed by fumarate hydratase subunit alpha: ttdA (CLAUR_035780); fumarate hydratase subunit beta: fumB (CLAUR_035790).
D-Glucose 1-phosphate <=> alpha-D-Glucose 6-phosphate (R00959, EC 5.4.2.2). Catalysed by phosphoglucomutase: pgcA (CLAUR_001230).
alpha-D-Glucose 6-phosphate <=> beta-D-Glucose 6-phosphate (R02739, EC 5.3.1.9). Catalysed by glucose-6-phosphate isomerase: pgi (CLAUR_041350).
alpha-D-Glucose 6-phosphate <=> beta-D-Fructose 6-phosphate (R02740, EC 5.3.1.9). Catalysed by glucose-6-phosphate isomerase: pgi.
alpha-D-Glucose 6-phosphate <=> D-Fructose 6-phosphate (R13199, EC 5.3.1.9). Catalysed by glucose-6-phosphate isomerase: pgi.
D-Glucose 1-phosphate <=> D-Glucose 6-phosphate (R08639, EC 5.4.2.2). Catalysed by phosphoglucomutase: pgcA.
D-Glucose 6-phosphate <=> D-Glucose. ATP + D-Glucose <=> ADP + D-Glucose 6-phosphate (R00299, EC 2.7.1.2). Catalysed by glucokinase: glcK (CLAUR_043060).
D-Glucose 6-phosphate <=> D-Fructose 6-phosphate (R00771, EC 5.3.1.9). Catalysed by glucose-6-phosphate isomerase: pgi.
Starch <=> D-Glucose 1-phosphate. Starch + Orthophosphate <=> Amylose + D-Glucose 1-phosphate (R02111, EC 2.4.1.1). Catalysed by glycogen phosphorylase: glgP_1 (CLAUR_008600), glgP_2 (CLAUR_014940); pullulanase: amyX (CLAUR_041360).
Starch <=> Maltose + Dextrin. Starch <=> Dextrin + Maltose (R02112, EC 3.2.1.1). Catalysed by alpha-amylase: CLAUR_026450.
Maltodextrin <=> Maltose. Maltodextrin + H2O <=> Maltose (R11262, EC 3.2.1.1). Catalysed by alpha-amylase: CLAUR_026450.
L-Homoserine <=> O-Succinyl-L-homoserine. Succinyl-CoA + L-Homoserine <=> CoA + O-Succinyl-L-homoserine (R01777, EC 2.3.1.46). Catalysed by homoserine O-succinyltransferase/O-acetyltransferase: metAA (CLAUR_006780).
O-Succinyl-L-homoserine <=> Succinate + L-Cystathionine. O-Succinyl-L-homoserine + L-Cysteine <=> L-Cystathionine + Succinate (R03260, EC 2.5.1.48). Catalysed by cystathionine gamma-synthase: mccB_2 (CLAUR_023120).
Succinate <=> Fumarate. Quinone + Succinate <=> Hydroquinone + Fumarate (R02164, EC 1.3.5.1). Catalysed by succinate dehydrogenase flavoprotein subunit: frdA (CLAUR_016420); succinate dehydrogenase iron-sulfur subunit: frdB (CLAUR_016430).
L-Threonine <=> Glycine. L-Threonine <=> Glycine + Acetaldehyde (R00751, EC 4.1.2.48). Catalysed by threonine aldolase: ltaE (CLAUR_031670).
Aminofructose 6-phosphate <=> Iminoerythrose 4-phosphate. Aminofructose 6-phosphate + D-Ribose 5-phosphate <=> Iminoerythrose 4-phosphate + Sedoheptulose 7-phosphate (R06590, EC 2.2.1.1). Catalysed by transketolase: aptB_1, aptA_1, tkt_1, tkt_2, aptB_2, aptA_2.
AMP <=> ADP. ATP + AMP <=> 2 ADP (R00127, EC 2.7.4.3). Catalysed by adenylate kinase: adk (CLAUR_035520).
IMP <=> 1-(5'-Phosphoribosyl)-5-formamido-4-imidazolecarboxamide. IMP + H2O <=> 1-(5'-Phosphoribosyl)-5-formamido-4-imidazolecarboxamide (R01127, EC 3.5.4.10). Catalysed by phosphoribosylaminoimidazolecarboxamide formyltransferase / IMP cyclohydrolase: purH_1 (CLAUR_000030), purH_2 (CLAUR_010250).
IMP <=> Xanthosine 5'-phosphate. IMP + NAD+ + H2O <=> Xanthosine 5'-phosphate + NADH + H+ (R01130, EC 1.1.1.205). Catalysed by IMP dehydrogenase: guaB (CLAUR_040980).
Xanthosine 5'-phosphate <=> Xanthine. Xanthosine 5'-phosphate + Diphosphate <=> Xanthine + 5-Phospho-alpha-D-ribose 1-diphosphate (R02142, EC 2.4.2.22, 2.4.2.8). Catalysed by hypoxanthine phosphoribosyltransferase: hpt (CLAUR_034430); xanthine phosphoribosyltransferase: xpt (CLAUR_014780).
Xanthosine 5'-phosphate <=> Xanthosine. Xanthosine 5'-phosphate + H2O <=> Xanthosine + Orthophosphate (R02719, EC 3.1.3.5). Catalysed by 2',3'-cyclic-nucleotide 2'-phosphodiesterase / 3'-nucleotidase / 5'-nucleotidase: yfkN (CLAUR_023630).
Xanthosine <=> Xanthine. Xanthosine + Orthophosphate <=> Xanthine + alpha-D-Ribose 1-phosphate (R02297, EC 2.4.2.1). Catalysed by purine-nucleoside phosphorylase: punA (CLAUR_005930).
L-Asparagine <=> L-Aspartate. L-Asparagine + H2O <=> L-Aspartate + Ammonia (R00485, EC 3.5.1.1). Catalysed by L-asparaginase: ansA (CLAUR_008100).
Sulfate <=> Adenylyl sulfate. ATP + Sulfate <=> Diphosphate + Adenylyl sulfate (R00529, EC 2.7.7.4). Catalysed by sulfate adenylyltransferase subunit 1: cysNC (CLAUR_027020); sulfate adenylyltransferase subunit 2: cysD (CLAUR_027030).
L-Asparagine <=> L-Aspartate. ATP + L-Aspartate + L-Glutamine + H2O <=> AMP + Diphosphate + L-Asparagine + L-Glutamate (R00578, EC 6.3.5.4). Catalysed by asparagine synthase (glutamine-hydrolysing): asnO_1 (CLAUR_010040).
(S)-Lactate <=> Pyruvate. (S)-Lactate + NAD+ <=> Pyruvate + NADH + H+ (R00703, EC 1.1.1.27). Catalysed by L-lactate dehydrogenase: ldh_1 (CLAUR_024600), ldh_2 (CLAUR_030550).
Ethanol <=> Acetaldehyde. Ethanol + NAD+ <=> Acetaldehyde + NADH + H+ (R00754, EC 1.1.1.1). Catalysed by S-(hydroxymethyl)glutathione dehydrogenase / alcohol dehydrogenase: adh (CLAUR_031890); acetaldehyde dehydrogenase / alcohol dehydrogenase: adhE_1 (CLAUR_007440), adhE_2 (CLAUR_046420).
5-Phosphoribosylamine <=> 5-Phospho-alpha-D-ribose 1-diphosphate. 5-Phosphoribosylamine + Diphosphate + L-Glutamate <=> L-Glutamine + 5-Phospho-alpha-D-ribose 1-diphosphate + H2O (R01072, EC 2.4.2.14). Catalysed by amidophosphoribosyltransferase: purF (CLAUR_010280).
L-Leucine <=> 4-Methyl-2-oxopentanoate. L-Leucine + 2-Oxoglutarate <=> 4-Methyl-2-oxopentanoate + L-Glutamate (R01090, EC 2.6.1.42). Catalysed by branched-chain amino acid aminotransferase: dat_1, ilvE.
Butanoyl-CoA <=> Crotonoyl-CoA. Butanoyl-CoA + FAD <=> FADH2 + Crotonoyl-CoA (R01175, EC 1.3.8.1). Catalysed by butyryl-CoA dehydrogenase: bcd_1 (CLAUR_040880), bcd_2 (CLAUR_041120).
alpha-D-Glucose <=> beta-D-Glucose (R01602, EC 5.1.3.3). Catalysed by aldose 1-epimerase: CLAUR_010780, galM (CLAUR_017230), mro (CLAUR_036910).
beta-D-Glucose <=> beta-D-Glucose 6-phosphate. ATP + beta-D-Glucose <=> ADP + beta-D-Glucose 6-phosphate (R01600, EC 2.7.1.2). Catalysed by glucokinase: glcK.
Apo-[acyl-carrier protein] <=> Acyl-carrier protein. CoA + Apo-[acyl-carrier protein] <=> Adenosine 3',5'-bisphosphate + Acyl-carrier protein (R01625, EC 2.7.8.7). Catalysed by holo-[acyl-carrier protein] synthase: acpS (CLAUR_021240).
alpha-D-Glucose <=> alpha-D-Glucose 6-phosphate. ATP + alpha-D-Glucose <=> ADP + alpha-D-Glucose 6-phosphate (R01786, EC 2.7.1.2). Catalysed by glucokinase: glcK.
N-Acetylornithine <=> N-Acetyl-L-glutamate 5-semialdehyde. N-Acetylornithine + 2-Oxoglutarate <=> N-Acetyl-L-glutamate 5-semialdehyde + L-Glutamate (R02283, EC 2.6.1.11). Catalysed by acetylornithine/N-succinyldiaminopimelate aminotransferase: argD (CLAUR_000700).
Prunasin <=> Mandelonitrile. Prunasin + H2O <=> Mandelonitrile + D-Glucose (R02558, EC 3.2.1.21). Catalysed by beta-glucosidase: bglB; beta-glucosidase: bglA_1, bglA_2.
Prunasin <=> Amygdalin. Prunasin + D-Glucose <=> Amygdalin + H2O (R02985, EC 3.2.1.21). Catalysed by beta-glucosidase: bglB; beta-glucosidase: bglA_1, bglA_2.
(S)-3-Hydroxybutanoyl-CoA <=> Crotonoyl-CoA. (S)-3-Hydroxybutanoyl-CoA <=> Crotonoyl-CoA + H2O (R03026, EC 4.2.1.150). Catalysed by short-chain-enoyl-CoA hydratase: crt_1 (CLAUR_036460), crt_2 (CLAUR_040870).
(S)-2-Methylbutanoyl-CoA <=> 2-Methylbut-2-enoyl-CoA. (S)-2-Methylbutanoyl-CoA + Acceptor <=> 2-Methylbut-2-enoyl-CoA + Reduced acceptor (R03172, EC 1.3.8.1). Catalysed by butyryl-CoA dehydrogenase: bcd_1, bcd_2.
5-Phosphoribosylamine <=> 5'-Phosphoribosylglycinamide. ATP + 5-Phosphoribosylamine + Glycine <=> ADP + Orthophosphate + 5'-Phosphoribosylglycinamide (R04144, EC 6.3.4.13). Catalysed by phosphoribosylamine---glycine ligase: purD (CLAUR_010240).
5'-Phosphoribosylglycinamide <=> 5'-Phosphoribosyl-N-formylglycinamide. 10-Formyltetrahydrofolate + 5'-Phosphoribosylglycinamide <=> Tetrahydrofolate + 5'-Phosphoribosyl-N-formylglycinamide (R04325, EC 2.1.2.2). Catalysed by phosphoribosylglycinamide formyltransferase 1: purN (CLAUR_010260).
5'-Phosphoribosyl-N-formylglycinamide <=> 2-(Formamido)-N1-(5'-phosphoribosyl)acetamidine. ATP + 5'-Phosphoribosyl-N-formylglycinamide + L-Glutamine + H2O <=> ADP + Orthophosphate + 2-(Formamido)-N1-(5'-phosphoribosyl)acetamidine + L-Glutamate (R04463, EC 6.3.5.3). Catalysed by phosphoribosylformylglycinamidine synthase: purL (CLAUR_004990).
2-(Formamido)-N1-(5'-phosphoribosyl)acetamidine <=> Aminoimidazole ribotide. ATP + 2-(Formamido)-N1-(5'-phosphoribosyl)acetamidine <=> ADP + Orthophosphate + Aminoimidazole ribotide (R04208, EC 6.3.3.1). Catalysed by phosphoribosylformylglycinamidine cyclo-ligase: purM (CLAUR_010270).
5-Carboxyamino-1-(5-phospho-D-ribosyl)imidazole <=> 1-(5-Phospho-D-ribosyl)-5-amino-4-imidazolecarboxylate (R07405, EC 5.4.99.18). Catalysed by 5-(carboxyamino)imidazole ribonucleotide mutase: purE (CLAUR_010300).
1-(5-Phospho-D-ribosyl)-5-amino-4-imidazolecarboxylate <=> 1-(5'-Phosphoribosyl)-5-amino-4-(N-succinocarboxamide)-imidazole. ATP + 1-(5-Phospho-D-ribosyl)-5-amino-4-imidazolecarboxylate + L-Aspartate <=> ADP + Orthophosphate + 1-(5'-Phosphoribosyl)-5-amino-4-(N-succinocarboxamide)-imidazole (R04591, EC 6.3.2.6). Catalysed by phosphoribosylaminoimidazole-succinocarboxamide synthase: purC (CLAUR_010290).
1-(5'-Phosphoribosyl)-5-amino-4-(N-succinocarboxamide)-imidazole <=> 1-(5'-Phosphoribosyl)-5-amino-4-imidazolecarboxamide. 1-(5'-Phosphoribosyl)-5-amino-4-(N-succinocarboxamide)-imidazole <=> Fumarate + 1-(5'-Phosphoribosyl)-5-amino-4-imidazolecarboxamide (R04559, EC 4.3.2.2). Catalysed by adenylosuccinate lyase: purB (CLAUR_006820).
1-(5'-Phosphoribosyl)-5-amino-4-imidazolecarboxamide <=> 1-(5'-Phosphoribosyl)-5-formamido-4-imidazolecarboxamide. 10-Formyltetrahydrofolate + 1-(5'-Phosphoribosyl)-5-amino-4-imidazolecarboxamide <=> Tetrahydrofolate + 1-(5'-Phosphoribosyl)-5-formamido-4-imidazolecarboxamide (R04560, EC 2.1.2.3). Catalysed by phosphoribosylaminoimidazolecarboxamide formyltransferase / IMP cyclohydrolase: purH_1, purH_2.
N6-Acetyl-LL-2,6-diaminoheptanedioate <=> N-Acetyl-L-2-amino-6-oxopimelate. N6-Acetyl-LL-2,6-diaminoheptanedioate + 2-Oxoglutarate <=> N-Acetyl-L-2-amino-6-oxopimelate + L-Glutamate (R04467, EC 2.6.1.-). Catalysed by aminotransferase: dapX_2 (CLAUR_023280).
Links Sinigrin and Sinigrin-6-phosphate. Sinigrin + Protein N(pi)-phospho-L-histidine <=> Sinigrin-6-phosphate + Protein histidine (R13791, EC 2.7.1.-). Catalysed by beta-glucoside PTS system EIICBA component: bglF_1 (CLAUR_002330), bglF_2 (CLAUR_012260), bglF_3 (CLAUR_016260), bglF_4 (CLAUR_016330).
UDP-glucose <=> D-Glucose 1-phosphate. UTP + D-Glucose 1-phosphate <=> Diphosphate + UDP-glucose (R00289, EC 2.7.7.9). Catalysed by UTP--glucose-1-phosphate uridylyltransferase: gtaB_1 (CLAUR_001250), gtaB_2 (CLAUR_010120).
D-Fructose <=> D-Fructose 6-phosphate. ATP + D-Fructose <=> ADP + D-Fructose 6-phosphate (R00760, EC 2.7.1.4). Catalysed by fructokinase: gmuE (CLAUR_003770), scrK (CLAUR_022330).
Sucrose <=> D-Fructose. Sucrose + H2O <=> D-Fructose + D-Glucose (R00801, EC 3.2.1.26). Catalysed by beta-fructofuranosidase: scrB (CLAUR_022320).
Sinigrin-6-phosphate + H2O <=> Allyl isothiocyanate + Sulfate + D-Glucose 6-phosphate (R13792, EC 3.2.1.86). Catalysed by 6-phospho-beta-glucosidase: bglH_1 (CLAUR_002310), bglH_2 (CLAUR_002340), bglC_1 (CLAUR_012180), bglH_3 (CLAUR_016320), bglC_2 (CLAUR_023160), gmuD_1 (CLAUR_045220), bglH_4 (CLAUR_045520), bglC_3 (CLAUR_045750), gmuD_2 (CLAUR_045820).

[Other genes on the map]
plsX (CLAUR_007780): Phosphate acyltransferase [K03621; EC 2.3.1.274]
CLAUR_001350: hypothetical protein [K23989; EC 3.2.1.96]

Name of this pathway: Biosynthesis of secondary metabolites - Clostridium felsineum DSM 793
KEGG pathway caun01110

[Modules complete in this genome]
Lysine biosynthesis, DAP aminotransferase pathway, aspartate => lysine (M00527)
Valine/isoleucine biosynthesis, pyruvate => valine / 2-oxobutanoate => isoleucine (M00019)
Cysteine biosynthesis, serine => cysteine (M00021)
Tryptophan biosynthesis, chorismate => tryptophan (M00023)
Histidine biosynthesis, PRPP => histidine (M00026)
Pantothenate biosynthesis, valine/L-aspartate => pantothenate (M00119)
Threonine biosynthesis, aspartate => homoserine => threonine (M00018)
Leucine biosynthesis, 2-oxoisovalerate => 2-oxoisocaproate (M00432)
Heme biosynthesis, archaea, siroheme => heme (M00847)
dTDP-L-Rha biosynthesis, Glc-1P => dTDP-L-Rha (M00793)

[Related pathways]
Glycolysis / Gluconeogenesis; Citrate cycle (TCA cycle); Pentose phosphate pathway; Ascorbate and aldarate metabolism; Mycolic acid biosynthesis; Ubiquinone and other terpenoid-quinone biosynthesis; Arginine biosynthesis; Purine metabolism; Alanine, aspartate and glutamate metabolism; Glycine, serine and threonine metabolism; Monobactam biosynthesis; Cysteine and methionine metabolism; Valine, leucine and isoleucine degradation; Valine, leucine and isoleucine biosynthesis; Lysine biosynthesis; Carbapenem biosynthesis; Prodigiosin biosynthesis; Histidine metabolism; Phenylalanine, tyrosine and tryptophan biosynthesis; Novobiocin biosynthesis; Cyanoamino acid metabolism; Starch and sucrose metabolism; Streptomycin biosynthesis; Polyketide sugar unit biosynthesis; Acarbose and validamycin biosynthesis; Glycerophospholipid metabolism; Glyoxylate and dicarboxylate metabolism; Butanoate metabolism; Riboflavin metabolism; Pantothenate and CoA biosynthesis; Porphyrin metabolism; Terpenoid backbone biosynthesis; Biosynthesis of various plant secondary metabolites; Biosynthesis of siderophore group nonribosomal peptides
